Transport of unknown mechanism in an organism or community that the file does not name
Subsystem of SRR9220028.asm1 (Gibbons-Lab/2021_microbiome_course_data), a genome-scale metabolic model of an organism or community that the file does not name. It holds 3 reactions and 1 gene.
The model file names no subsystems; reactions are grouped by the subsystem or pathway that their identifiers have in BiGG, VMH, KEGG or MetaCyc, so a group may be only a fragment of its pathway.

1. Release of biotin across the basolatral membrane
   Biotin [cytosol] ⇌ Biotin [extracellular space]
   Genes: k141_39_36

2. DH23t
   2,3-Dihydroxybenzoate [cytosol] + H+ [cytosol] → 2,3-dihydroxybenzoate [extracellular space]

3. IBTOLt
   Isobutanol [cytosol] → Isobutanol [extracellular space]